One subsystem of Lactobacillus taiwanensis strain 609q (Tjmoutinho/Lactobacillus), a genome-scale metabolic model of Lactobacillus taiwanensis: 6 reactions and 9 genes.
The model file names no subsystems; reactions are grouped by the subsystem or pathway that their identifiers have in BiGG, VMH, KEGG or MetaCyc, so a group may be only a fragment of its pathway.

reaction | equation | compartment | EC | gene rule | PMID
(S)-2-Methyl-3-oxopropanoyl-CoA:pyruvate carboxyltransferase | Pyruvate + D-methylmalonyl-CoA <-> Oxaloacetate + Propionyl-CoA | cytosol | 2.1.3.1 | 508451_._5_._peg_._1170 | -
Malonyl-CoA:pyruvate carboxytransferase | Pyruvate + Malonyl-CoA <-> Acetyl-CoA + Oxaloacetate | cytosol | 2.1.3.1 | 508451_._5_._peg_._1170 | -
propanoyl-CoA:phosphate propanoyltransferase | Phosphate + Propionyl-CoA <-> CoA + Propionyl phosphate | cytosol | 2.3.1.-, 2.3.1.222, 2.3.1.8 | 508451_._5_._peg_._344 | -
ATP:propanoate phosphotransferase | ATP + Propionate <-> ADP + Propionyl phosphate | cytosol | 2.7.2.1, 2.7.2.15 | 508451_._5_._peg_._1308 or 508451_._5_._peg_._316 | -
3-oxopropanoate:NADP+ oxidoreductase (CoA-malonylating) | NADP + CoA + 3-Oxopropanoate <-> NADPH + H+ + Malonyl-CoA | cytosol | 1.2.1.-, 1.2.1.18, 1.2.1.75 | 508451_._5_._peg_._1394 | -
2-Hydroxybutyrate:NAD+ oxidoreductase | NAD + 2-Hydroxybutyrate <-> NADH + H+ + 2-Oxobutyrate | cytosol | 1.1.1.27 | 508451_._5_._peg_._1805 or 508451_._5_._peg_._2282 or 508451_._5_._peg_._536 or 508451_._5_._peg_._730 | -

Genes: 508451_._5_._peg_._1170, 508451_._5_._peg_._1394, 508451_._5_._peg_._344, 508451_._5_._peg_._1308, 508451_._5_._peg_._316, 508451_._5_._peg_._1805, 508451_._5_._peg_._2282, 508451_._5_._peg_._536, 508451_._5_._peg_._730

Subsystem: Propanoate metabolism